KBase model GCF_000309885.1: Porphyrin and chlorophyll metabolism
Organism: Thermus oshimai JL-2
34 reactions and 23 genes.
The model file names no subsystems; reactions are grouped by the subsystem or pathway that their identifiers have in BiGG, VMH, KEGG or MetaCyc, so a group may be only a fragment of its pathway.

- 4 H+ + UroporphyrinogenI ⇌ 4 CO2 + CoproporphyrinogenI in the cytosol. Uroporphyrinogen I carboxy-lyase (EC 4.1.1.37), encoded by hemE.
- S-Adenosyl-L-methionine + Precorrin 2 ⇌ S-Adenosyl-homocysteine + H+ + Precorrin 3A in the cytosol. S-Adenosyl-L-methionine:precorrin-4 C20-methyltransferase (EC 2.1.1.130), encoded by THEOS_RS11500.
- S-Adenosyl-L-methionine + Cobalt-precorrin 4 ⇌ S-Adenosyl-homocysteine + H+ + Cobalt-precorrin 5 in the cytosol. cobalt-precorrin-4 methyltransferase (EC 2.1.1.133), encoded by THEOS_RS11505.
- S-Adenosyl-L-methionine + Precorrin 4 ⇌ S-Adenosyl-homocysteine + H+ + Precorrin 5 in the cytosol. S-adenosyl-L-methionine:precorrin-4 C11 methyltransferase (EC 2.1.1.133), encoded by THEOS_RS11505.
- S-Adenosyl-L-methionine + Precorrin 3B ⇌ S-Adenosyl-homocysteine + 2 H+ + Precorrin 4 in the cytosol. S-Adenosyl-L-methionine:precorrin-3B C17-methyltransferase (EC 2.1.1.131), encoded by cobJ.
- S-Adenosyl-L-methionine + Cobalt-precorrin 3 ⇌ S-Adenosyl-homocysteine + Cobalt-precorrin 4 in the cytosol. precorrin-3B C17-methyltransferase (EC 2.1.1.131), encoded by cobJ.
- ATP + H+ + Cob(I)yrinate diamide ⇌ Triphosphate + Adenosyl cobyrinate diamide in the cytosol. ATP:cob(I)yrinic acid-a,c-diamide Cobeta-adenosyltransferase (EC 2.5.1.17), encoded by cobO.
- ATP + H+ + Cobinamide ⇌ Triphosphate + Adenosyl cobinamide in the cytosol. ATP:cobinamide Cobeta-adenosyltransferase (EC 2.5.1.17), encoded by cobO.
- ATP + Adenosyl cobinamide ⇌ ADP + H+ + Adenosyl cobinamide phosphate in the cytosol. Adenosyl cobinamide kinase (EC 2.7.1.156), encoded by THEOS_RS11560.
- ATP + (R)-1-Aminopropan-2-yl phosphate + Adenosylcobyric acid ⇌ ADP + Phosphate + H+ + Adenosyl cobinamide phosphate in the cytosol. adenosylcobyric acid:(R)-1-aminopropan-2-yl phosphate ligase (EC 6.3.1.10), encoded by cbiB.
- GTP + Adenosyl cobinamide phosphate ⇌ PPi + H+ + Adenosylcobinamide-GDP in the cytosol. Adenosyl cobinamide phosphate guanyltransferase (EC 2.7.7.62), encoded by THEOS_RS11560.
- alpha-Ribazole + Adenosylcobinamide-GDP ⇌ H+ + GMP + Calomide in the cytosol. Adenosylcobalamin 5'-phosphate synthase (EC 2.7.8.26), encoded by THEOS_RS11460.
- GTP + Adenosyl cobinamide ⇌ GDP + H+ + Adenosyl cobinamide phosphate in the cytosol. rxn04413 (EC 2.7.1.156), encoded by THEOS_RS11560.
- ATP + 1-Aminopropan-2-ol + Adenosylcobyric acid ⇌ ADP + Phosphate + H+ + Adenosyl cobinamide in the cytosol. adenosylcobyric acid:(R)-1-aminopropan-2-ol ligase (ADP-forming) (EC 6.3.1.10), encoded by cbiB.
- 2 5-Aminolevulinate → 2 H2O + H+ + Porphobilinogen in the cytosol. 5-aminolevulinate hydro-lyase (adding 5-aminolevulinate and cyclizing; porphobilinogen-forming) (EC 4.2.1.24), encoded by hemB.
- H2O + 4 Porphobilinogen → 4 NH3 + Hydroxymethylbilane in the cytosol. porphobilinogen:(4-[2-carboxyethyl]-3-[carboxymethyl]pyrrol-2-yl)methyltransferase (hydrolysing) (EC 2.5.1.61, 4.3.1.8), encoded by hemC.
- Hydroxymethylbilane ⇌ H2O + UroporphyrinogenIII in the cytosol. Hydroxymethylbilane hydro-lyase(cyclizing) (EC 4.2.1.75), encoded by THEOS_RS01895.
- 4 H+ + UroporphyrinogenIII ⇌ 4 CO2 + CoproporphyrinogenIII in the cytosol. Uroporphyrinogen-III carboxy-lyase (EC 4.1.1.37), encoded by hemE.
- 2 S-Adenosyl-L-methionine + CoproporphyrinogenIII ⇌ 2 CO2 + 2 L-Methionine + ProtoporphyrinogenIX + 2 5'-Deoxyadenosine in the cytosol. coproporphyrinogen-III:S-adenosyl-L-methionine oxidoreductase(decarboxylating) (EC 1.3.98.3, 1.3.99.22), encoded by hemW.
- 3 O2 + 2 ProtoporphyrinogenIX ⇌ 6 H2O + 2 Protoporphyrin in the cytosol. Protoporphyrinogen-IX:oxygen oxidoreductase (EC 1.3.3.4), encoded by hemG.
- Protoporphyrin + Fe2+ ⇌ Heme + 2 H+ in the cytosol. protoheme ferro-lyase (protoporphyrin-forming) (EC 4.99.1.1), encoded by hemH.
- H2O + Heme + Farnesyldiphosphate ⇌ PPi + H+ + hemeO in the cytosol. protoheme IX farnesyltransferase (EC 2.5.1.-), encoded by THEOS_RS00175.
- O2 + 2 H+ + CoproporphyrinogenIII → 2 H2O + 2 CO2 + ProtoporphyrinogenIX in the cytosol. Coproporphyrinogen:oxygen oxidoreductase(decarboxylating) (EC 1.3.3.3), no gene assigned.
- H+ + L-Threonine phosphate → CO2 + (R)-1-Aminopropan-2-yl phosphate in the cytosol. L-threonine-O-3-phosphate carboxy-lyase (EC 4.1.1.81), encoded by THEOS_RS11550.
- 5-Aminolevulinate ⇌ L-Glutamate1-semialdehyde in the cytosol. (S)-4-Amino-5-oxopentanoate 4,5-aminomutase (EC 5.4.3.8), encoded by hemL.
- NADPH + H+ + L-Glutamyl-tRNA-Glu ⇌ NADP + L-Glutamate1-semialdehyde + tRNA-Glu in the cytosol. L-glutamate-semialdehyde: NADP+ oxidoreductase(L-glutamyl-tRNA(Glu)-forming) (EC 1.2.1.70), encoded by hemA.
- ATP + L-Glutamate + tRNA-Glu → PPi + AMP + H+ + L-Glutamyl-tRNA-Glu in the cytosol. L-Glutamate:tRNA(Glu) ligase (AMP-forming) (EC 6.1.1.17, 6.1.1.24), encoded by gltX.
- 2 H+ + Cobalt-precorrin 8 ⇌ Cobyrinate in the cytosol. precorrin-8X methylmutase (EC 5.4.1.2, 5.4.99.60), encoded by THEOS_RS11490.
- Nicotinate ribonucleotide + Dimethylbenzimidazole ⇌ H+ + Niacin + alpha-Ribazole 5'-phosphate in the cytosol. Nicotinate-nucleotide:dimethylbenzimidazole phospho-D-ribosyltransferase (EC 2.4.2.21), encoded by cobT.
- H2O + alpha-Ribazole 5'-phosphate → Phosphate + alpha-Ribazole in the cytosol. alpha-ribazole 5-phosphate phosphatase (EC 3.1.3.73), encoded by THEOS_RS11475.
- 3 H+ + Precorrin 8 ⇌ Hydrogenobyrinate in the cytosol. Precorrin 8X 11,12-methylmutase (EC 5.4.1.2, 5.4.99.61), encoded by THEOS_RS11490.
- NAD + Precorrin 2 → NADH + 2 H+ + Sirohydrochlorin in the cytosol. S-Adenosyl-L-methionine:uroporphyrin-III C-methyltransferase (EC 1.3.1.76), no gene assigned.
- Co2+ + Sirohydrochlorin ⇌ 2 H+ + Cobalt-precorrin 2 in the cytosol. sirohydrochlorin cobalt-lyase (EC 4.99.1.3), encoded by THEOS_RS11520.
- Sirohydrochlorin + Fe2+ → 2 H+ + Siroheme in the cytosol. S-Adenosyl-L-methionine:uroporphyrin-III C-methyltransferase (EC 4.99.1.4), no gene assigned.